Pyrimidine metabolism in Tetrapisispora blattae (strain ATCC 34711 / CBS 6284 / DSM 70876 / NBRC 10599 / NRRL Y-10934 / UCD 77-7)
Subsystem of Path2Models BMID000000142127, a genome-scale metabolic model of Tetrapisispora blattae (strain ATCC 34711 / CBS 6284 / DSM 70876 / NBRC 10599 / NRRL Y-10934 / UCD 77-7). It holds 53 reactions and 62 genes.
The model assigns no subsystems; reactions are grouped by the KEGG pathway of their KEGG reaction, so a group may be only a fragment of its pathway. Arrows are two-way because the pipeline did not curate directions.

- orotate + succinate(2-) ⇌ (S)-dihydroorotate + fumarate(2-) in the intracellular. (S)-dihydroorotate:fumarate oxidoreductase (EC 1.3.98.1), encoded by URA1 [TBLA_0B10140] or TBLA0F01920 [TBLA_0F01920].
- H2O + (S)-dihydroorotate ⇌ H(+) + N-carbamoyl-L-aspartate(2-) in the intracellular. (S)-dihydroorotate amidohydrolase (EC 3.5.2.3), encoded by URA4 [TBLA_0I03180].
- H(+) + N-carbamoyl-L-aspartate(2-) + phosphate ⇌ carbamoyl phosphate(2-) + L-aspartate(1-) in the intracellular. carbamoyl-phosphate:L-aspartate carbamoyltransferase (EC 2.1.3.2), encoded by URA2 [TBLA_0B07830].
- H2O + 2 ATP + L-glutamine zwitterion + bicarbonate ⇌ 2 H(+) + carbamoyl phosphate(2-) + 2 ADP + L-glutamate + phosphate in the intracellular. hydrogen-carbonate:L-glutamine amido-ligase (ADP-forming, carbamate-phosphorylating) (EC 6.3.5.5), encoded by URA2 [TBLA_0B07830] or CPA1 [TBLA_0D00820] or CPA2 [TBLA_0F02800].
- 2 H(+) + CTP(3-) + ADP + L-glutamate + phosphate ⇌ UTP (3-) + H2O + ATP + L-glutamine zwitterion in the intracellular. UTP:L-glutamine amido-ligase (ADP-forming) (EC 6.3.4.2), encoded by URA7 [TBLA_0F02650].
- diphosphate(3-) + A 3'-phosphopolynucleotide ⇌ UTP (3-) + A 3'-phosphopolynucleotide in the intracellular. UTP:RNA uridylyltransferase (EC 2.7.7.48, 2.7.7.52, 2.7.7.6), encoded by RPB2 [TBLA_0A02460] or RPO31 [TBLA_0A03720] or RPA49 [TBLA_0A05730] or RPC10 [TBLA_0B00880] or RPC19 [TBLA_0B01290] or RPB10 [TBLA_0B04110] or RET1 [TBLA_0B04150] or RPO26 [TBLA_0B04970] or RPC82 [TBLA_0B05000] or RPB9 [TBLA_0B05290] or RPB4 [TBLA_0B06500] or RPC34 [TBLA_0C01070] or RPC25 [TBLA_0C03050] or RPC31 [TBLA_0D00310] or RPB7 [TBLA_0D01800] or RPA12 [TBLA_0D03700] or RPC37 [TBLA_0D05480] or RPA190 [TBLA_0E01930] or RPB11 [TBLA_0E03150] or RPA135 [TBLA_0E03910] or RPB5 [TBLA_0F01160] or RPC40 [TBLA_0F01700] or RPO21 [TBLA_0F02170] or RPC11 [TBLA_0I01990] or RPB8 [TBLA_0J00350] or RPB3 [TBLA_0J01520].
- A 3'-phosphopolynucleotide + CTP(3-) ⇌ diphosphate(3-) + A 3'-phosphopolynucleotide in the intracellular. CTP:RNA cytidylyltransferase (DNA-directed) (EC 2.7.7.48, 2.7.7.6), encoded by RPB2 [TBLA_0A02460] or RPO31 [TBLA_0A03720] or RPA49 [TBLA_0A05730] or RPC10 [TBLA_0B00880] or RPC19 [TBLA_0B01290] or RPB10 [TBLA_0B04110] or RET1 [TBLA_0B04150] or RPO26 [TBLA_0B04970] or RPC82 [TBLA_0B05000] or RPB9 [TBLA_0B05290] or RPB4 [TBLA_0B06500] or RPC34 [TBLA_0C01070] or RPC25 [TBLA_0C03050] or RPC31 [TBLA_0D00310] or RPB7 [TBLA_0D01800] or RPA12 [TBLA_0D03700] or RPC37 [TBLA_0D05480] or RPA190 [TBLA_0E01930] or RPB11 [TBLA_0E03150] or RPA135 [TBLA_0E03910] or RPB5 [TBLA_0F01160] or RPC40 [TBLA_0F01700] or RPO21 [TBLA_0F02170] or RPC11 [TBLA_0I01990] or RPB8 [TBLA_0J00350] or RPB3 [TBLA_0J01520].
- orotate + 5-phosphoribosyl diphosphate ⇌ diphosphate(3-) + orotidine 5'-phosphate(3-) in the intracellular. Orotidine-5'-phosphate:diphosphate phospho-alpha-D-ribosyl-transferase (EC 2.4.2.10), encoded by URA5 [TBLA_0B03170].
- H(+) + orotidine 5'-phosphate(3-) ⇌ CO(2) + UMP(2-) in the intracellular. orotidine-5'-phosphate carboxy-lyase (UMP-forming) (EC 4.1.1.23), encoded by URA3 [TBLA_0C01610].
- UDP + ADP ⇌ ATP + UMP(2-) in the intracellular. ATP:UMP phosphotransferase (EC 2.7.4.14, 2.7.4.22, 2.7.4.25, 2.7.4.4), encoded by URA6 [TBLA_0C01030].
- uracil + 5-phosphoribosyl diphosphate ⇌ diphosphate(3-) + UMP(2-) in the intracellular. UMP:diphosphate phospho-alpha-D-ribosyltransferase (EC 2.4.2.9), encoded by FUR1 [TBLA_0B01080].
- diphosphate(3-) + DNA ⇌ dCTP(3-) + DNA in the intracellular. Deoxycytidine triphosphate:DNA deoxynucleotidyltransferase (DNA-directed) (EC 2.7.7.7), encoded by PRI1 [TBLA_0A00900] or POL2 [TBLA_0A05580] or POL1 [TBLA_0B01370] or POL12 [TBLA_0B02640] or POL3 [TBLA_0B07320] or POL32 [TBLA_0C01680] or DPB2 [TBLA_0E00800] or POL31 [TBLA_0H02190] or PRI2 [TBLA_0H02640] or REV3 [TBLA_0D01350] or MIP1 [TBLA_0E02450].
- 2 H(+) + dCDP + UMP(2-) ⇌ uridine + dCTP(3-) in the intracellular. dCTP:uridine 5'-phosphotransferase (EC 2.7.1.48), encoded by URK1 [TBLA_0A06720].
- 2 H(+) + CMP + dCDP ⇌ cytidine + dCTP(3-) in the intracellular. dCTP:cytidine 5'-phosphotransferase (EC 2.7.1.48), encoded by URK1 [TBLA_0A06720].
- H(+) + CMP + ADP ⇌ ATP + cytidine in the intracellular. ATP:cytidine 5'-phosphotransferase (EC 2.7.1.-, 2.7.1.48, 2.7.1.76), encoded by URK1 [TBLA_0A06720].
- 2 H(+) + UDP + CMP ⇌ UTP (3-) + cytidine in the intracellular. UTP:cytidine 5'-phosphotransferase (EC 2.7.1.48), encoded by URK1 [TBLA_0A06720].
- H(+) + cytidine + GTP ⇌ H(+) + GDP(2-) + CMP in the intracellular. GTP:cytidine 5'-phosphotransferase (EC 2.7.1.-, 2.7.1.48), encoded by URK1 [TBLA_0A06720].
- H(+) + uridine + GTP ⇌ H(+) + GDP(2-) + UMP(2-) in the intracellular. GTP:uridine 5'-phosphotransferase (EC 2.7.1.48), encoded by URK1 [TBLA_0A06720].
- H(+) + ADP + UMP(2-) ⇌ uridine + ATP in the intracellular. ATP:uridine 5'-phosphotransferase (EC 2.7.1.48), encoded by URK1 [TBLA_0A06720].
- 2 H(+) + UDP + UMP(2-) ⇌ UTP (3-) + uridine in the intracellular. UTP:uridine 5'-phosphotransferase (EC 2.7.1.48), encoded by URK1 [TBLA_0A06720].
- 2 H(+) + UMP(2-) + IDP ⇌ uridine + ITP(3-) in the intracellular. ITP:uridine 5'-phosphotransferase (EC 2.7.1.48), encoded by URK1 [TBLA_0A06720].
- 2 H(+) + CMP + IDP ⇌ cytidine + ITP(3-) in the intracellular. ITP:cytidine 5'-phosphotransferase (EC 2.7.1.48), encoded by URK1 [TBLA_0A06720].
- H(+) + CMP + dADP ⇌ dATP + cytidine in the intracellular. dATP:cytidine 5'-phosphotransferase (EC 2.7.1.48), encoded by URK1 [TBLA_0A06720].
- 2 H(+) + CMP + dGDP ⇌ cytidine + dGTP(3-) in the intracellular. dGTP:cytidine 5'-phosphotransferase (EC 2.7.1.48), encoded by URK1 [TBLA_0A06720].
- 2 H(+) + dTDP + CMP ⇌ cytidine + dTTP(3-) in the intracellular. dTTP:cytidine 5'-phosphotransferase (EC 2.7.1.48), encoded by URK1 [TBLA_0A06720].
- 2 H(+) + CMP + dUDP ⇌ cytidine + dUTP(3-) in the intracellular. dUTP:cytidine 5'-phosphotransferase (EC 2.7.1.48), encoded by URK1 [TBLA_0A06720].
- 2 H(+) + dUDP + UMP(2-) ⇌ uridine + dUTP(3-) in the intracellular. dUTP:uridine 5'-phosphotransferase (EC 2.7.1.48), encoded by URK1 [TBLA_0A06720].
- H2O + dUTP(3-) ⇌ H(+) + diphosphate(3-) + dUMP in the intracellular. dUTP nucleotidohydrolase (EC 3.6.1.19, 3.6.1.23), encoded by DUT1 [TBLA_0J01650].
- H(+) + H2O + dCMP(2-) ⇌ NH4(+) + dUMP in the intracellular. dCMP aminohydrolase (EC 3.5.4.12, 3.5.4.14), encoded by DCD1 [TBLA_0B00860].
- dUDP + ADP ⇌ dUMP + ATP in the intracellular. ATP:dUMP phosphotransferase (EC 2.7.4.14, 2.7.4.22, 2.7.4.25, 2.7.4.4, 2.7.4.9, 2.7.4.-), encoded by CDC8 [TBLA_0I00220].
- (6R)-5,10-methylenetetrahydrofolate + dUMP ⇌ dTMP + dihydrofolate(2-) in the intracellular. 5,10-Methylenetetrahydrofolate:dUMP C-methyltransferase (EC 2.1.1.45), encoded by CDC21 [TBLA_0E00860].
- dTDP + ADP ⇌ dTMP + ATP in the intracellular. ATP:dTMP phosphotransferase (EC 2.7.4.12, 2.7.4.9), encoded by CDC8 [TBLA_0I00220].
- 2 H(+) + CTP(3-) + ADP + phosphate ⇌ UTP (3-) + NH4(+) + ATP in the intracellular. UTP:ammonia ligase (ADP-forming) (EC 6.3.4.2), encoded by URA7 [TBLA_0F02650].
- H(+) + UDP + ATP ⇌ UTP (3-) + ADP in the intracellular. ATP:UDP phosphotransferase (EC 2.7.4.6), encoded by YNK1 [TBLA_0A00840].
- diphosphate(3-) + DNA ⇌ dTTP(3-) + DNA in the intracellular. deoxythymidine triphosphate:DNA deoxynucleotidyltransferase (DNA-directed) (EC 2.7.7.7), encoded by PRI1 [TBLA_0A00900] or POL2 [TBLA_0A05580] or POL1 [TBLA_0B01370] or POL12 [TBLA_0B02640] or POL3 [TBLA_0B07320] or POL32 [TBLA_0C01680] or DPB2 [TBLA_0E00800] or POL31 [TBLA_0H02190] or PRI2 [TBLA_0H02640] or REV3 [TBLA_0D01350] or MIP1 [TBLA_0E02450].
- 2 H(+) + dTDP + UMP(2-) ⇌ uridine + dTTP(3-) in the intracellular. dTTP:uridine 5'-phosphotransferase (EC 2.7.1.48), encoded by URK1 [TBLA_0A06720].
- H(+) + dTDP + ATP ⇌ dTTP(3-) + ADP in the intracellular. ATP:dTDP phosphotransferase (EC 2.7.4.6), encoded by YNK1 [TBLA_0A00840].
- H(+) + dADP + UMP(2-) ⇌ dATP + uridine in the intracellular. dATP:uridine 5'-phosphotransferase (EC 2.7.1.48), encoded by URK1 [TBLA_0A06720].
- 2 H(+) + dGDP + UMP(2-) ⇌ uridine + dGTP(3-) in the intracellular. dGTP:uridine 5'-phosphotransferase (EC 2.7.1.48), encoded by URK1 [TBLA_0A06720].
- H2O + uridine ⇌ uracil + beta-D-ribose in the intracellular. Uridine ribohydrolase (EC 3.2.2.3), encoded by URH1 [TBLA_0D01810].
- 2'-deoxyuridine + phosphate ⇌ uracil + 2-deoxy-alpha-D-ribose 1-phosphate(2-) in the intracellular. deoxyuridine:orthophosphate 2-deoxy-D-ribosyltransferase (EC 2.4.2.1, 2.4.2.2, 2.4.2.23, 2.4.2.4), encoded by PNP1 [TBLA_0F02380].
- H(+) + ATP + dUDP ⇌ dUTP(3-) + ADP in the intracellular. ATP:dUDP phosphotransferase (EC 2.7.4.6), encoded by YNK1 [TBLA_0A00840].
- H(+) + ATP + dCDP ⇌ dCTP(3-) + ADP in the intracellular. ATP:dCDP phosphotransferase (EC 2.7.4.6), encoded by YNK1 [TBLA_0A00840].
- orotate + a quinol ⇌ a quinone + (S)-dihydroorotate in the intracellular. (S)-dihydroorotate:quinone oxidoreductase (EC 1.3.5.2), encoded by URA1 [TBLA_0B10140] or TBLA0F01920 [TBLA_0F01920].
- H(+) + NADH(2-) + orotate ⇌ (S)-dihydroorotate + NAD(+) in the intracellular. (S)-dihydroorotate:NAD+ oxidoreductase (EC 1.3.1.14, 1.3.3.2, 1.3.99.11), encoded by URA1 [TBLA_0B10140] or TBLA0F01920 [TBLA_0F01920].
- H(+) + CDP + ATP ⇌ CTP(3-) + ADP in the intracellular. ATP:CDP phosphotransferase (EC 2.7.4.3, 2.7.4.6), encoded by YNK1 [TBLA_0A00840].
- CDP + ADP ⇌ ATP + CMP in the intracellular. ATP:CMP phosphotransferase (EC 2.7.4.14, 2.7.4.25, 2.7.4.3), encoded by URA6 [TBLA_0C01030].
- H(+) + 3-oxopropanoate + NADPH ⇌ NADP(+) + 3-hydroxypropanoate in the intracellular. 3-hydroxypropionate:NADP+ oxidoreductase (EC 1.1.1.-, 1.1.1.298), encoded by ORA1 [TBLA_0D01000].
- H(+) + thioredoxin disulfide + NADPH ⇌ thioredoxin + NADP(+) in the intracellular. NADPH:oxidized-thioredoxin oxidoreductase (EC 1.6.4.5, 1.8.1.9), encoded by TRR1 [TBLA_0H01630].
- thioredoxin + UDP ⇌ thioredoxin disulfide + H2O + dUDP in the intracellular. 2'-Deoxyuridine 5'-diphosphate:oxidized-thioredoxin 2'-oxidoreductase (EC 1.17.4.1), encoded by TBLA0C04740 [TBLA_0C04740] or TBLA0C05960 [TBLA_0C05960] or TBLA0H02160 [TBLA_0H02160] or TBLA0J01350 [TBLA_0J01350].
- thioredoxin + CDP ⇌ thioredoxin disulfide + H2O + dCDP in the intracellular. 2'-Deoxycytidine diphosphate:oxidized-thioredoxin 2'-oxidoreductase (EC 1.17.4.1), encoded by TBLA0C04740 [TBLA_0C04740] or TBLA0C05960 [TBLA_0C05960] or TBLA0H02160 [TBLA_0H02160] or TBLA0J01350 [TBLA_0J01350].
- dCDP + ADP ⇌ dCMP(2-) + ATP in the intracellular. ATP:dCMP phosphotransferase (EC 2.7.4.14, 2.7.4.25, 2.7.4.-), encoded by URA6 [TBLA_0C01030].
- H2O + dCDP ⇌ H(+) + dCMP(2-) + phosphate in the intracellular. dCDP nucleotidohydrolase (EC 3.6.1.12, 3.6.1.15, 3.6.1.19, 3.6.1.6, 3.6.1.9), encoded by URA6 [TBLA_0C01030].

Genes: TBLA0C04740, TBLA0C05960, TBLA0H02160, TBLA0J01350, URA2, CPA1, CPA2, URA4, URA1, TBLA0F01920, URA5, RPB2, RPO31, RPA49, RPC10, RPC19, RPB10, RET1, RPO26, RPC82, RPB9, RPB4, RPC34, RPC25, RPC31, RPB7, RPA12, RPC37, RPA190, RPB11, RPA135, RPB5, RPC40, RPO21, RPC11, RPB8, RPB3, YNK1, URA6, URA7, FUR1, URK1, URH1, TRR1, PRI1, POL2, POL1, POL12, POL3, POL32, DPB2, POL31, PRI2, REV3, MIP1, DCD1, DUT1, CDC8, PNP1, CDC21, URA3, ORA1